A KEGG organism pathway
Organism: Enterobacter cloacae subsp. cloacae ATCC 13047 (Prokaryotes > Bacteria > Enterobacteria > Enterobacter)
Genes are placed on KEGG's reference pathway by orthology. The organism may not use every step.

Reactions:
  Methylphosphonate => alpha-D-Ribose 1-methylphosphonate 5-triphosphate. ATP + Methylphosphonate <=> alpha-D-Ribose 1-methylphosphonate 5-triphosphate + Adenine (R10185, EC 2.7.8.37). Catalysed by alpha-D-ribose 1-methylphosphonate 5-triphosphate synthase subunit PhnL: ECL_00353; alpha-D-ribose 1-methylphosphonate 5-triphosphate synthase subunit PhnI: phnI (ECL_00356); alpha-D-ribose 1-methylphosphonate 5-triphosphate synthase subunit PhnH: ECL_00357; alpha-D-ribose 1-methylphosphonate 5-triphosphate synthase subunit PhnG: ECL_00358.
  alpha-D-Ribose 1-methylphosphonate 5-triphosphate => alpha-D-Ribose 1-methylphosphonate 5-phosphate. alpha-D-Ribose 1-methylphosphonate 5-triphosphate + H2O <=> alpha-D-Ribose 1-methylphosphonate 5-phosphate + Diphosphate (R10186, EC 3.6.1.63). Catalysed by alpha-D-ribose 1-methylphosphonate 5-triphosphate diphosphatase: ECL_00352.
  alpha-D-Ribose 1-methylphosphonate 5-phosphate => Methane + alpha-D-Ribose 1,2-cyclic phosphate 5-phosphate. alpha-D-Ribose 1-methylphosphonate 5-phosphate + S-Adenosyl-L-methionine + Reduced acceptor <=> alpha-D-Ribose 1,2-cyclic phosphate 5-phosphate + Methane + L-Methionine + 5'-Deoxyadenosine + Acceptor (R10204, EC 4.7.1.1). Catalysed by alpha-D-ribose 1-methylphosphonate 5-phosphate C-P lyase: phnJ (ECL_00355).
  alpha-D-Ribose 1,2-cyclic phosphate 5-phosphate => D-Ribose 1,5-bisphosphate. alpha-D-Ribose 1,2-cyclic phosphate 5-phosphate + H2O <=> D-Ribose 1,5-bisphosphate (R10205, EC 3.1.4.55). Catalysed by phosphoribosyl 1,2-cyclic phosphate phosphodiesterase: ECL_00349.
  2-Aminoethylphosphonate => 2-Acetamidoethylphosphonate. Acetyl-CoA + 2-Aminoethylphosphonate <=> 2-Acetamidoethylphosphonate + CoA (R11479, EC 2.3.1.280). Catalysed by (aminoalkyl)phosphonate N-acetyltransferase / [protein]-L-lysine N-acetyltransferase: ECL_00350.

Name of this pathway: Phosphonate and phosphinate metabolism - Enterobacter cloacae subsp. cloacae ATCC 13047
KEGG pathway enc00440
Class: Metabolism > Metabolism of other amino acids

Natural products containing carbon-phosphorous bonds, so-called C-P compounds, are derivatives of phosphonate and phosphinate with substitution of alkyl group for hydrogen of phosphorus-hydrogen bonds. C-P compounds have been found in many organisms, but only protists and bacteria, mostly Actinobacteria, have biosynthetic capacity. A common reaction in the biosynthetic pathway is C-P bond forming reaction from phosphoenolpyruvate (PEP) to phosphonopyruvate (PnPy) catalyzed by PEP phosphomutase. 2-Aminoethylphosphonate (AEP) is the most abundant C-P compound in the natural world. AEP derivatives include phosphonoprotein, phosphonoglycan, and phosphonolipid. Other known C-P compounds are bioactive substances used in medicine (antibiotics) and agriculture (herbicide) such as fosfomycin, FR-33289, rhizocticin, and bialaphos.
